One subsystem of model_r7 (LabFisUFV/lista-GEM), a genome-scale metabolic model of an organism or community that the file does not name: 13 reactions and 7 genes.
The model file names no subsystems; reactions are grouped by the subsystem or pathway that their identifiers have in BiGG, VMH, KEGG or MetaCyc, so a group may be only a fragment of its pathway.

- AMP + ATP -> 2 ADP in the cytoplasm. adenylate kinase (EC 2.7.4.3), encoded by ODQ72719.1 or ODQ74535.1. Included by getModelFromHomology
- AMP + ATP -> 2 ADP in the mitochondrion. adenylate kinase (EC 2.7.4.10), encoded by ODQ72719.1 or ODQ74535.1. Included by getModelFromHomology
- AMP + GTP <-> ADP + GDP in the mitochondrion. adenylate kinase (GTP) (EC 2.7.4.10), encoded by ODQ72719.1 or ODQ74535.1. Included by getModelFromHomology
- 7,8-dihydroneopterin 3'-triphosphate + 3 H2O -> 7,8-dihydroneopterin + 2 H+ + 3 phosphate in the cytoplasm. alkaline phosphatase (dihydroneopterin) (EC 3.1.3.1, 3.1.3.54, 3.1.7.6), encoded by ODQ74614.1. Included by getModelFromHomology
- 5-(2-hydroxyethyl)-4-methylthiazole + ATP -> 4-methyl-5-(2-phosphonooxyethyl)thiazole + ADP + H+ in the cytoplasm. hydroxyethylthiazole kinase (EC 2.5.1.3, 2.7.1.50), encoded by ODQ73699.1. Included by getModelFromHomology
- 4-amino-2-methyl-5-diphosphomethylpyrimidine + 4-methyl-5-(2-phosphonooxyethyl)thiazole + H+ -> diphosphate + TMP in the cytoplasm. thiamine-phosphate diphosphorylase (EC 2.5.1.3, 2.7.1.50), encoded by ODQ73699.1. Included by getModelFromHomology
- 4-amino-5-hydroxymethyl-2-methylpyrimidine + ATP -> 4-amino-2-methyl-5-phosphomethylpyrimidine + ADP + H+ in the cytoplasm. hydroxymethylpyrimidine kinase (ATP) (EC 2.7.1.49, 2.7.4.7), encoded by ODQ72081.1. Included by getModelFromHomology
- 4-amino-2-methyl-5-phosphomethylpyrimidine + ATP -> 4-amino-2-methyl-5-diphosphomethylpyrimidine + ADP in the cytoplasm. phosphomethylpyrimidine kinase (EC 2.7.1.49, 2.7.4.7), encoded by ODQ72081.1. Included by getModelFromHomology
- H2O + FMN -> phosphate + riboflavin in the extracellular. acid phosphatase (secreted) (EC 3.1.3.2), encoded by ODQ75372.1. Identified from homology to Yarrowia lipolytica
- 2 H2O + TDP -> H+ + 2 phosphate + thiamine in the extracellular. thiamin diphosphatase (EC 3.1.3.2), encoded by ODQ75372.1. Identified from homology to Yarrowia lipolytica
- H2O + TMP -> phosphate + thiamine in the extracellular. thiamin phosphatase (EC 3.1.3.2), encoded by ODQ75372.1. Identified from homology to Yarrowia lipolytica
- ATP + thiamine -> AMP + H+ + TDP in the cytoplasm. thiamine diphosphokinase (EC 2.7.6.2), encoded by ODQ69531.1. Identified from homology to Yarrowia lipolytica
- ATP + TDP -> ADP + thiamine(1+) triphosphate(4-) in the cytoplasm. thiamine-diphosphate kinase (EC 2.7.6.2), encoded by ODQ69531.1. Identified from homology to Yarrowia lipolytica

Subsystem: Thiamine metabolism